Cysteine Metabolism in an organism or community that the file does not name
Subsystem of B_coprocola (behzadk/ParaGEM), a genome-scale metabolic model of an organism or community that the file does not name. It holds 8 reactions and 14 genes.
The model file names no subsystems; reactions are grouped by the subsystem or pathway that their identifiers have in BiGG, VMH, KEGG or MetaCyc, so a group may be only a fragment of its pathway.

1. Alanyl aminopeptidase (cys-gly), EC 3.4.13.18
   Cys-Gly + H2O => L-Cysteine + Glycine  (cytosol)
   Genes: EDV00506_1

2. Cysteine transaminase, EC 2.6.1.3
   2-Oxoglutarate + L-Cysteine <=> L-Glutamate + Mercaptopyruvate  (cytosol)
   Genes: EDU99103_1

3. Sulfate adenyltransferase, EC 2.7.7.4
   ATP + GTP + H2O + Sulfate => Adenosine 5'-phosphosulfate + GDP + Phosphate + Diphosphate  (cytosol)
   Genes: EDV01614_1 or (EDU98839_1 and EDU98840_1)

4. Adenylyl-sulfate kinase, EC 2.7.1.25
   Adenosine 5'-phosphosulfate + ATP => ADP + H+ + 3'-Phosphoadenylyl sulfate  (cytosol)
   Genes: EDU98841_1 or EDV01235_1

5. Phosphoadenylyl-sulfate reductase (thioredoxin), EC 1.8.4.8
   3'-Phosphoadenylyl sulfate + Reduced thioredoxin => 2 H+ + Adenosine 3',5'-bisphosphate + Sulfite + Oxidized thioredoxin  (cytosol)
   Genes: EDV00306_1 or EDV02860_1

6. 3',5'-bisphosphate nucleotidase, EC 3.1.3.7
   H2O + Adenosine 3',5'-bisphosphate => AMP + Phosphate  (cytosol)
   Genes: EDU98843_1 or EDU99151_1

7. Serine O-acetyltransferase, EC 2.3.1.30
   Acetyl-CoA + L-Serine <=> O-Acetyl-L-serine + CoA  (cytosol)
   Genes: EDV00567_1

8. Cysteine synthase, EC 2.5.1.65
   O-Acetyl-L-serine + Hydrogen sulfide => Acetate + L-Cysteine + H+  (cytosol)
   Genes: EDV00474_1 or EDV00475_1

Genes: EDU98841_1, EDV01235_1, EDV00506_1, EDU98843_1, EDU99151_1, EDV00474_1, EDV00475_1, EDU99103_1, EDV00306_1, EDV02860_1, EDV01614_1, EDU98839_1, EDU98840_1, EDV00567_1